L-leucine degradation I in an organism or community that the file does not name
Subsystem of Negativibacillus_faecipullorum_corn_gapFilled_adapted (ParkinsonLab/Chicken_microbiome), a genome-scale metabolic model of an organism or community that the file does not name. It holds 4 reactions and 2 genes.

- NAD + CoA + 3-Methyl-2-oxobutanoate -> NADH + CO2 + Isobutyryl-CoA in the cytosol. 3-methyl-2-oxobutanoate:NAD+ oxidoreductase (CoA-mehtylpropanoylating) (EC 1.2.1.25), encoded by k141_1287_2285_882. KEGG R01210; MetaNetX MNXR102173.
- NAD + CoA + 4MOP -> NADH + CO2 + Isovaleryl-CoA in the cytosol. 4-methyl-2-oxopentanoate:NAD+ oxidoreductase (CoA-mehtylpropanoylating) (EC 1.2.1.25), encoded by k141_1287_2285_882. KEGG R01651; MetaNetX MNXR102172.
- NAD + CoA + 3MOP -> NADH + CO2 + 2-Methylbutyryl-CoA in the cytosol. (S)-3-methyl-2-oxopentanoate:NAD+ 2-oxidoreductase (CoA-methylbutanoylating) (EC 1.2.1.25), encoded by k141_1287_2285_882. MetaNetX MNXR102174.
- ATP + H2CO3 + Dimethylacryloyl-CoA -> Phosphate + H+ + ADP + 3-Methylglutaconyl-CoA in the cytosol. 3-Methylcrotonoyl-CoA:carbon-dioxide ligase (ADP-forming) (EC 6.4.1.4), encoded by k141_720_3571_4848. KEGG R04138; MetaNetX MNXR101411.

Genes: k141_1287_2285_882, k141_720_3571_4848